One subsystem of SRR9219860.asm1 (Gibbons-Lab/2021_microbiome_course_data), a genome-scale metabolic model of an organism or community that the file does not name: 8 reactions and 6 genes.
The model file names no subsystems; reactions are grouped by the subsystem or pathway that their identifiers have in BiGG, VMH, KEGG or MetaCyc, so a group may be only a fragment of its pathway.

reaction | equation | compartment | EC | gene rule | PMID
Adenosylcobinamide-phosphate synthase | Adenosyl-cobyric acid + 1-Aminopropan-2-ol + ATP → Adenosyl cobinamide + ADP + H+ + Phosphate | cytosol | 6.3.1.10 | k141_2146_222 | -
Adenosylcobinamide-phosphate synthase | Adenosyl-cobyric acid + D-1-Aminopropan-2-ol O-phosphate + ATP → Adenosyl cobinamide phosphate + ADP + H+ + Phosphate | cytosol | 6.3.1.10 | k141_2146_222 or k141_2146_235 | -
Hydroxymethylpyrimidine kinase (CTP) | 4-Amino-5-hydroxymethyl-2-methylpyrimidine + CTP → 4-Amino-2-methyl-5-phosphomethylpyrimidine + CDP + H+ | cytosol | - | k141_2146_149 | -
Hydroxymethylpyrimidine kinase (UTP) | 4-Amino-5-hydroxymethyl-2-methylpyrimidine + UTP → 4-Amino-2-methyl-5-phosphomethylpyrimidine + H+ + UDP | cytosol | - | k141_2146_149 | -
Hydroxymethylpyrimidine kinase (GTP) | 4-Amino-5-hydroxymethyl-2-methylpyrimidine + GTP → 4-Amino-2-methyl-5-phosphomethylpyrimidine + GDP + H+ | cytosol | - | k141_2146_149 | -
5,10-methylenetetrahydrofolate reductase (FADH2) | FADH2 + H+ + 5,10-Methylenetetrahydrofolate → 5-Methyltetrahydrofolate + FAD | cytosol | 1.7.99.5 | k141_244_8 | -
Phosphopantothenate-cysteine ligase | D-4'-Phosphopantothenate + CTP + L-Cysteine → N-((R)-4-Phosphopantothenoyl)-L-cysteine + CDP + H+ + Phosphate | cytosol | 6.3.2.5 | k141_713_49 | -
Protoporphyrinogen oxidase (anaerobic, menaquinone) | 3 Menaquinone 8 + Protoporphyrinogen IX → 3 Menaquinol 8 + Protoporphyrin | cytosol | - | k141_2165_1 | -

Genes: k141_2146_222, k141_2146_235, k141_2146_149, k141_244_8, k141_713_49, k141_2165_1

Subsystem: Vitamins and Cofactor Biosynthesis